A KEGG organism pathway
Organism: Rhodococcus erythropolis CCM2595 (Prokaryotes > Bacteria > Actinomycetota > Rhodococcus) (part 6 of 10)
Projected from a reference pathway through KEGG orthologs, so not all of it need apply to this organism.

Reaction sequence 82 (genes listed for only part of it):
Step 5: Inosine <=> Hypoxanthine. Inosine + Orthophosphate <=> Hypoxanthine + alpha-D-Ribose 1-phosphate (R01863, EC 2.4.2.1). Catalysed by purine-nucleoside phosphorylase: O5Y_09885; purine-nucleoside/S-methyl-5'-thioadenosine phosphorylase / adenosine deaminase: O5Y_16250.
Step 6: Hypoxanthine <=> Xanthine. Reaction R01768 or R01769. No gene is listed for this step.
Step 7: Xanthine <=> Urate. Reaction R02103 or R02107. No gene is listed for this step.

Reaction sequence 83 (genes listed for only part of it):
Step 1: L-Glutamate + L-Cysteine <=> gamma-L-Glutamyl-L-cysteine. ATP + L-Glutamate + L-Cysteine <=> ADP + Orthophosphate + gamma-L-Glutamyl-L-cysteine (R00894, EC 6.3.2.2). Catalysed by glutamate---cysteine ligase: O5Y_20245; glutamate---cysteine ligase / carboxylate-amine ligase: O5Y_05355, O5Y_07090, O5Y_27465.
Step 2: New starting compound: L-Histidine <=> Hercynine. L-Histidine + 3 S-Adenosyl-L-methionine + H+ <=> Hercynine + 3 S-Adenosyl-L-homocysteine (R01169, EC 2.1.1.44). Catalysed by L-histidine Nalpha-methyltransferase: O5Y_20230.
Step 3: gamma-L-Glutamyl-L-cysteine + Hercynine <=> gamma-L-Glutamyl-S-(hercyn-2-yl)-L-cysteine S-oxide. Hercynine + gamma-L-Glutamyl-L-cysteine + Oxygen <=> gamma-L-Glutamyl-S-(hercyn-2-yl)-L-cysteine S-oxide + H2O (R11013, EC 1.14.99.50). Catalysed by gamma-glutamyl hercynylcysteine S-oxide synthase: O5Y_20240.
Step 4: gamma-L-Glutamyl-S-(hercyn-2-yl)-L-cysteine S-oxide <=> S-(Hercyn-2-yl)-L-cysteine S-oxide. gamma-L-Glutamyl-S-(hercyn-2-yl)-L-cysteine S-oxide + H2O <=> S-(Hercyn-2-yl)-L-cysteine S-oxide + L-Glutamate (R11021, EC 3.5.1.118). Catalysed by gamma-glutamyl hercynylcysteine S-oxide hydrolase: O5Y_20235.
Step 5: S-(Hercyn-2-yl)-L-cysteine S-oxide <=> Ergothioneine. Reaction R11023. No gene is listed for this step.

Reaction sequence 84:
Step 1: Chorismate <=> Prephenate (R01715, EC 5.4.99.5). Catalysed by chorismate mutase: O5Y_20820.
Step 2: Prephenate <=> Phenylpyruvate. Prephenate <=> Phenylpyruvate + H2O + CO2 (R01373, EC 4.2.1.51). Catalysed by prephenate dehydratase: O5Y_00945.
Step 3: Phenylpyruvate <=> L-Phenylalanine. L-Phenylalanine + 2-Oxoglutarate <=> Phenylpyruvate + L-Glutamate (R00694, EC 2.6.1.9). Catalysed by histidinol-phosphate aminotransferase: O5Y_01495, O5Y_15750, O5Y_16815, O5Y_24320.

Reaction sequence 85:
Step 1: Dimethylallyl diphosphate + Isopentenyl diphosphate <=> Geranyl diphosphate. Dimethylallyl diphosphate + Isopentenyl diphosphate <=> Diphosphate + Geranyl diphosphate (R01658, EC 2.5.1.1). Catalysed by geranylgeranyl diphosphate synthase, type I: O5Y_16350.
Step 2: Geranyl diphosphate + Isopentenyl diphosphate <=> trans,trans-Farnesyl diphosphate. Geranyl diphosphate + Isopentenyl diphosphate <=> Diphosphate + trans,trans-Farnesyl diphosphate (R02003, EC 2.5.1.10). Catalysed by geranylgeranyl diphosphate synthase, type I: O5Y_16350.
Step 3: trans,trans-Farnesyl diphosphate + Isopentenyl diphosphate <=> Geranylgeranyl diphosphate. trans,trans-Farnesyl diphosphate + Isopentenyl diphosphate <=> Diphosphate + Geranylgeranyl diphosphate (R02061, EC 2.5.1.29). Catalysed by geranylgeranyl diphosphate synthase, type I: O5Y_16350.

Reaction sequence 86 (genes listed for only part of it):
Step 1: Tetrahydrofolate <=> 5,10-Methylenetetrahydrofolate. 5,10-Methylenetetrahydrofolate + Glycine + H2O <=> Tetrahydrofolate + L-Serine (R00945, EC 2.1.2.1). Catalysed by glycine hydroxymethyltransferase: O5Y_18155, glyA (O5Y_19895).
Step 2: 5,10-Methylenetetrahydrofolate <=> 5,10-Methenyltetrahydrofolate. 5,10-Methylenetetrahydrofolate + NADP+ <=> 5,10-Methenyltetrahydrofolate + NADPH (R01220, EC 1.5.1.5). Catalysed by methylenetetrahydrofolate dehydrogenase (NADP+) / methenyltetrahydrofolate cyclohydrolase: O5Y_09600, O5Y_15390.
Step 3: 5,10-Methenyltetrahydrofolate <=> 10-Formyltetrahydrofolate. 5,10-Methenyltetrahydrofolate + H2O <=> 10-Formyltetrahydrofolate + H+ (R01655, EC 3.5.4.9). Catalysed by methylenetetrahydrofolate dehydrogenase (NADP+) / methenyltetrahydrofolate cyclohydrolase: O5Y_09600, O5Y_15390.
Step 4: 10-Formyltetrahydrofolate <=> Tetrahydrofolate. Reaction R00943. No gene is listed for this step.

Reaction sequence 87 (genes listed for only part of it):
Step 1: Pyruvate <=> (R)-2-Methylmalate. Reaction R07399. No gene is listed for this step.
Step 2: (R)-2-Methylmalate <=> 2-Methylmaleate. (R)-2-Methylmalate <=> 2-Methylmaleate + H2O (R03896, EC 4.2.1.35). Catalysed by 3-isopropylmalate/(R)-2-methylmalate dehydratase large subunit: O5Y_11305; 3-isopropylmalate/(R)-2-methylmalate dehydratase small subunit: leuD.
Step 3: 2-Methylmaleate <=> D-erythro-3-Methylmalate. 2-Methylmaleate + H2O <=> D-erythro-3-Methylmalate (R03898, EC 4.2.1.35). Catalysed by 3-isopropylmalate/(R)-2-methylmalate dehydratase large subunit: O5Y_11305; 3-isopropylmalate/(R)-2-methylmalate dehydratase small subunit: leuD.
Step 4: D-erythro-3-Methylmalate <=> 2-Oxobutanoate. 2-Oxobutanoate + CO2 + NADH + H+ <=> D-erythro-3-Methylmalate + NAD+ (R00994, EC 1.1.1.85). Catalysed by 3-isopropylmalate dehydrogenase: O5Y_11260, O5Y_15320.

Reaction sequence 88 (genes listed for only part of it):
Step 1: Betaine <=> N,N-Dimethylglycine. Reaction R13016. No gene is listed for this step.
Step 2: N,N-Dimethylglycine <=> Sarcosine. Reaction R01564 or R01565 or R13028. No gene is listed for this step.
Step 3: Sarcosine <=> Glycine. Sarcosine + H2O + Oxygen <=> Glycine + Formaldehyde + Hydrogen peroxide (R00610, EC 1.5.3.1). Catalysed by sarcosine oxidase: O5Y_06895.
Step 4: Glycine <=> L-Serine. Reaction R00945 (O5Y_18155, glyA), as in step 1 of reaction sequence 86.
Step 5: L-Serine <=> Pyruvate. L-Serine <=> Pyruvate + Ammonia (R00220, EC 4.3.1.17, 4.3.1.19). Catalysed by L-serine dehydratase: O5Y_11780, O5Y_28120; threonine dehydratase: O5Y_09435, O5Y_16140, O5Y_19960, O5Y_25980.

Reaction sequence 89 (genes listed for only part of it):
Step 1: GMP <=> Guanosine. GMP + H2O <=> Guanosine + Orthophosphate (R01227, EC 3.1.3.5). Catalysed by 5'-nucleotidase: O5Y_01490, O5Y_06745; 5'-nucleotidase: O5Y_06870.
Step 2: Guanosine <=> Guanine. Guanosine + Orthophosphate <=> Guanine + alpha-D-Ribose 1-phosphate (R02147, EC 2.4.2.1). Catalysed by purine-nucleoside phosphorylase: O5Y_09885; purine-nucleoside/S-methyl-5'-thioadenosine phosphorylase / adenosine deaminase: O5Y_16250.
Step 3: Guanine <=> Xanthine. Guanine + H2O <=> Xanthine + Ammonia (R01676, EC 3.5.4.3). Catalysed by guanine deaminase: O5Y_19660.
Step 4: Xanthine <=> Urate. Reaction R02103 or R02107. No gene is listed for this step.

Reaction sequence 90 (genes listed for only part of it):
Step 1: Putrescine <=> N-Acetylputrescine. Reaction R01156. No gene is listed for this step.
Step 2: N-Acetylputrescine <=> N4-Acetylaminobutanal. N-Acetylputrescine + H2O + Oxygen <=> N4-Acetylaminobutanal + Ammonia + Hydrogen peroxide (R04025, EC 1.4.3.4). Catalysed by monoamine oxidase: O5Y_05870.
Step 3: N4-Acetylaminobutanal <=> 4-Acetamidobutanoate. N4-Acetylaminobutanal + NAD+ + H2O <=> 4-Acetamidobutanoate + NADH + H+ (R05050, EC 1.2.1.3). Catalysed by aldehyde dehydrogenase (NAD+): O5Y_04985, O5Y_15585, O5Y_23385, O5Y_27370.
Step 4: 4-Acetamidobutanoate <=> 4-Aminobutanoate. Reaction R01987. No gene is listed for this step.

Reaction sequence 91 (genes listed for only part of it):
Step 1: Toluene <=> Benzyl alcohol. Reaction R02550. No gene is listed for this step.
Step 2: Benzyl alcohol <=> Benzaldehyde. Benzyl alcohol + NAD+ <=> Benzaldehyde + NADH + H+ (R01763, EC 1.1.1.90). Catalysed by aryl-alcohol dehydrogenase: O5Y_22645.
Step 3: Benzaldehyde <=> Benzoate. Benzaldehyde + NAD+ + H2O <=> Benzoate + NADH + H+ (R01419, EC 1.2.1.28). Catalysed by benzaldehyde dehydrogenase (NAD): O5Y_26650.

Reaction sequence 92:
Step 1: Starch <=> D-Glucose 1-phosphate. Starch + Orthophosphate <=> Amylose + D-Glucose 1-phosphate (R02111, EC 2.4.1.1). Catalysed by glycogen phosphorylase: O5Y_18015.
Step 2: D-Glucose 1-phosphate <=> D-Glucose 6-phosphate (R08639, EC 5.4.2.2). Catalysed by phosphoglucomutase: O5Y_10880.

Reaction sequence 93 (genes listed for only part of it):
Step 1: Lycopene <=> gamma-Carotene (R05341, EC 5.5.1.19). Catalysed by lycopene beta-cyclase: O5Y_14040.
Step 2: gamma-Carotene <=> beta-Carotene (R03824, EC 5.5.1.19). Catalysed by lycopene beta-cyclase: O5Y_14040.
Step 3: beta-Carotene => beta-Cryptoxanthin. Reaction R07558. No gene is listed for this step.
Step 4: beta-Cryptoxanthin => Zeaxanthin. Reaction R07559. No gene is listed for this step.

Further reactions:
- (25R)-3alpha,7alpha,12alpha-Trihydroxy-5beta-cholestan-26-oyl-CoA <=> (25S)-3alpha,7alpha,12alpha-Trihydroxy-5beta-cholestan-26-oyl-CoA (R08734, EC 5.1.99.4). Catalysed by alpha-methylacyl-CoA racemase: O5Y_06765, O5Y_23190, O5Y_23320, O5Y_27885.
- (25R)-3alpha,7alpha-Dihydroxy-5beta-cholestanoyl-CoA <=> (25S)-3alpha,7alpha-Dihydroxy-5beta-cholestanoyl-CoA (R08739, EC 5.1.99.4). Catalysed by alpha-methylacyl-CoA racemase: O5Y_06765, O5Y_23190, O5Y_23320, O5Y_27885.
- Obtusifoliol <=> 4alpha-Methyl-5alpha-ergosta-8,14,24(28)-trien-3beta-ol. Obtusifoliol + 3 [Reduced NADPH---hemoprotein reductase] + 3 Oxygen <=> 4alpha-Methyl-5alpha-ergosta-8,14,24(28)-trien-3beta-ol + Formate + 3 [Oxidized NADPH---hemoprotein reductase] + 4 H2O (R05731, EC 1.14.14.154). Catalysed by sterol 14alpha-demethylase: O5Y_15560.
- 3-Oxopropanoate <=> 3-Hydroxypropanoate. 3-Hydroxypropanoate + NADP+ <=> 3-Oxopropanoate + NADPH + H+ (R09289, EC 1.1.1.-). Catalysed by 3-hydroxypropanoate dehydrogenase: O5Y_23250.
- 3-Hydroxypropionyl-CoA <=> Propenoyl-CoA. 3-Hydroxypropionyl-CoA <=> Propenoyl-CoA + H2O (R03045, EC 4.2.1.17). Catalysed by enoyl-CoA hydratase: O5Y_11075, O5Y_18350; 3-hydroxyacyl-CoA dehydrogenase / enoyl-CoA hydratase / 3-hydroxybutyryl-CoA epimerase: O5Y_01865.
- Propenoyl-CoA <=> Propanoyl-CoA. Propanoyl-CoA + NADP+ <=> Propenoyl-CoA + NADPH + H+ (R00919, EC 1.3.1.-). Catalysed by acrylyl-CoA reductase (NADPH): O5Y_24495.
- 2-Methylfumaryl-CoA <=> 3-Methylfumaryl-CoA (R09283, EC 5.4.1.3). Catalysed by 2-methylfumaryl-CoA isomerase: O5Y_24555.
- Lanosterol <=> 4,4-Dimethyl-5alpha-cholesta-8,14,24-trien-3beta-ol. Lanosterol + 3 [Reduced NADPH---hemoprotein reductase] + 3 Oxygen <=> 4,4-Dimethyl-5alpha-cholesta-8,14,24-trien-3beta-ol + Formate + 3 [Oxidized NADPH---hemoprotein reductase] + 4 H2O (R05640, EC 1.14.14.154). Catalysed by sterol 14alpha-demethylase: O5Y_15560.
- 2-Hydroxymuconate semialdehyde <=> 2-Hydroxymuconate. 2-Hydroxymuconate semialdehyde + NAD+ + H2O <=> 2-Hydroxymuconate + NADH + H+ (R02762, EC 1.2.1.85). Catalysed by aminomuconate-semialdehyde/2-hydroxymuconate-6-semialdehyde dehydrogenase: O5Y_02260.
- gamma-Oxalocrotonate <=> 2-Hydroxy-2,4-pentadienoate. gamma-Oxalocrotonate <=> 2-Hydroxy-2,4-pentadienoate + CO2 (R02602, EC 4.1.1.77). Catalysed by 2-oxo-3-hexenedioate decarboxylase: O5Y_02265.
- 2-Hydroxy-5-methyl-cis,cis-muconic semialdehyde <=> 2-Hydroxy-5-methyl-cis,cis-muconate. 2-Hydroxy-5-methyl-cis,cis-muconic semialdehyde + NAD+ + H2O <=> 2-Hydroxy-5-methyl-cis,cis-muconate + NADH + H+ (R05353, EC 1.2.1.85). Catalysed by aminomuconate-semialdehyde/2-hydroxymuconate-6-semialdehyde dehydrogenase: O5Y_02260.
- 2-Oxo-5-methyl-cis-muconate <=> 2-Hydroxy-cis-hex-2,4-dienoate. 2-Oxo-5-methyl-cis-muconate <=> 2-Hydroxy-cis-hex-2,4-dienoate + CO2 (R05374, EC 4.1.1.77). Catalysed by 2-oxo-3-hexenedioate decarboxylase: O5Y_02265.
- OPC8-CoA <=> trans-2-Enoyl-OPC8-CoA. OPC8-CoA + FAD <=> trans-2-Enoyl-OPC8-CoA + FADH2 (R07888, EC 1.3.3.6). Catalysed by acyl-CoA oxidase: O5Y_07945.
- 3-Oxo-OPC8-CoA <=> OPC6-CoA. OPC6-CoA + Acetyl-CoA <=> CoA + 3-Oxo-OPC8-CoA (R07891, EC 2.3.1.16). Catalysed by acetyl-CoA acyltransferase: O5Y_03960, O5Y_04120, O5Y_24180, O5Y_26115, O5Y_00720, O5Y_06705, O5Y_13095, O5Y_23300, O5Y_23345, O5Y_24170, O5Y_24570, O5Y_26860.
- OPC6-CoA <=> trans-2-Enoyl-OPC6-CoA. OPC6-CoA + FAD <=> trans-2-Enoyl-OPC6-CoA + FADH2 (R07892, EC 1.3.3.6). Catalysed by acyl-CoA oxidase: O5Y_07945.
- 3-Oxo-OPC6-CoA <=> OPC4-CoA. OPC4-CoA + Acetyl-CoA <=> CoA + 3-Oxo-OPC6-CoA (R07895, EC 2.3.1.16). Catalysed by acetyl-CoA acyltransferase: O5Y_03960, O5Y_04120, O5Y_24180, O5Y_26115, O5Y_00720, O5Y_06705, O5Y_13095, O5Y_23300, O5Y_23345, O5Y_24170, O5Y_24570, O5Y_26860.
- OPC4-CoA <=> trans-2-Enoyl-OPC4-CoA. OPC4-CoA + FAD <=> trans-2-Enoyl-OPC4-CoA + FADH2 (R07896, EC 1.3.3.6). Catalysed by acyl-CoA oxidase: O5Y_07945.
- 3-Oxo-OPC4-CoA <=> (+)-7-Isojasmonic acid CoA. (+)-7-Isojasmonic acid CoA + Acetyl-CoA <=> CoA + 3-Oxo-OPC4-CoA (R07899, EC 2.3.1.16). Catalysed by acetyl-CoA acyltransferase: O5Y_03960, O5Y_04120, O5Y_24180, O5Y_26115, O5Y_00720, O5Y_06705, O5Y_13095, O5Y_23300, O5Y_23345, O5Y_24170, O5Y_24570, O5Y_26860.
- Dolichyl phosphate <=> Dolichyl beta-D-glucosyl phosphate. UDP-glucose + Dolichyl phosphate <=> UDP + Dolichyl beta-D-glucosyl phosphate (R01005, EC 2.4.1.117). Catalysed by dolichyl-phosphate beta-glucosyltransferase: O5Y_01255.
- (2S)-Ethylmalonyl-CoA <=> (2R)-Ethylmalonyl-CoA (R09979, EC 5.1.99.1). Catalysed by methylmalonyl-CoA/ethylmalonyl-CoA epimerase: O5Y_18050.
- 2-Oxoglutarate <=> L-Glutamate. L-Glutamate + NADP+ + H2O <=> 2-Oxoglutarate + Ammonia + NADPH + H+ (R00248, EC 1.4.1.13, 1.4.1.4). Catalysed by glutamate dehydrogenase (NADP+): O5Y_17795; glutamate synthase (NADPH) large chain: O5Y_00275, O5Y_15415, O5Y_27080; glutamate synthase (NADPH) small chain: gltD (O5Y_00280), O5Y_15410.
- D-Erythrose 4-phosphate + Glycerone phosphate <=> Sedoheptulose 1,7-bisphosphate. Sedoheptulose 1,7-bisphosphate <=> Glycerone phosphate + D-Erythrose 4-phosphate (R01829, EC 4.1.2.13). Catalysed by fructose-bisphosphate aldolase, class II: O5Y_06660.
- S-Adenosylmethioninamine <=> 5'-Methylthioadenosine. S-Adenosylmethioninamine + Putrescine <=> 5'-Methylthioadenosine + Spermidine (R01920, EC 2.5.1.16). Catalysed by spermidine synthase: O5Y_24700.
- 5'-Methylthioadenosine <=> 5-Methylthio-D-ribose. 5'-Methylthioadenosine + H2O <=> Adenine + 5-Methylthio-D-ribose (R01401, EC 3.2.2.9). Catalysed by adenosylhomocysteine nucleosidase: O5Y_10970.
- 5'-Methylthioadenosine <=> S-Methyl-5-thio-D-ribose 1-phosphate. 5'-Methylthioadenosine + Orthophosphate <=> Adenine + S-Methyl-5-thio-D-ribose 1-phosphate (R01402, EC 2.4.2.28). Catalysed by purine-nucleoside/S-methyl-5'-thioadenosine phosphorylase / adenosine deaminase: O5Y_16250.
- Cobalt-sirohydrochlorin <=> Cobalt-factor III. Cobalt-sirohydrochlorin + S-Adenosyl-L-methionine <=> Cobalt-factor III + S-Adenosyl-L-homocysteine (R05808, EC 2.1.1.151). Catalysed by precorrin-2 C20-methyltransferase / precorrin-3B C17-methyltransferase: O5Y_14435.
- Cobalt-precorrin 4 <=> Cobalt-precorrin 5A. Cobalt-precorrin 4 + S-Adenosyl-L-methionine <=> Cobalt-precorrin 5A + S-Adenosyl-L-homocysteine (R05810, EC 2.1.1.271). Catalysed by precorrin-4/cobalt-precorrin-4 C11-methyltransferase: O5Y_14505.
- Cobalt-precorrin 5A <=> Cobalt-precorrin 5B. Cobalt-precorrin 5A + H2O <=> Cobalt-precorrin 5B + Acetaldehyde (R07772, EC 3.7.1.12). Catalysed by cobalt-precorrin 5A hydrolase: O5Y_11970.
- Cobalt-precorrin 6 <=> Cobalt-dihydro-precorrin 6. Cobalt-precorrin 6 + NADH + H+ <=> Cobalt-dihydro-precorrin 6 + NAD+ (R05812, EC 1.3.1.106). Catalysed by precorrin-6A/cobalt-precorrin-6A reductase: O5Y_14500.
- Cobalt-dihydro-precorrin 6 <=> Cobalt-precorrin 7. Cobalt-dihydro-precorrin 6 + S-Adenosyl-L-methionine <=> Cobalt-precorrin 7 + S-Adenosyl-L-homocysteine + CO2 (R07774, EC 2.1.1.196). Catalysed by precorrin-6B C5,15-methyltransferase / cobalt-precorrin-6B C5,C15-methyltransferase: O5Y_14510.
- Cobalt-precorrin 7 <=> Cobalt-precorrin 8. Cobalt-precorrin 7 + S-Adenosyl-L-methionine <=> Cobalt-precorrin 8 + S-Adenosyl-L-homocysteine (R07775, EC 2.1.1.289). Catalysed by precorrin-6B C5,15-methyltransferase / cobalt-precorrin-6B C5,C15-methyltransferase: O5Y_14510.
- Cobalt-precorrin 8 <=> Cobyrinate (R05814, EC 5.4.99.60). Catalysed by precorrin-8X/cobalt-precorrin-8 methylmutase: O5Y_14430.
- Cobyrinate <=> Cob(II)yrinate a,c diamide. Cobyrinate + 2 L-Glutamine + 2 ATP + 2 H2O <=> Cob(II)yrinate a,c diamide + 2 L-Glutamate + 2 ADP + 2 Orthophosphate (R05815, EC 6.3.5.11). Catalysed by cobyrinic acid a,c-diamide synthase: O5Y_11965.
- 2,3-Dimethyl-5-phytylquinol <=> gamma-Tocopherol (R07502, EC 5.5.1.24). Catalysed by tocopherol cyclase: O5Y_07695.
- 2-Methyl-6-phytylquinol <=> delta-Tocopherol (R07503, EC 5.5.1.24). Catalysed by tocopherol cyclase: O5Y_07695.
- 6-Geranylgeranyl-2,3-dimethylbenzene-1,4-diol <=> gamma-Tocotrienol. gamma-Tocotrienol <=> 6-Geranylgeranyl-2,3-dimethylbenzene-1,4-diol (R10624, EC 5.5.1.24). Catalysed by tocopherol cyclase: O5Y_07695.
- 6-Geranylgeranyl-2-methylbenzene-1,4-diol <=> delta-Tocotrienol. delta-Tocotrienol <=> 6-Geranylgeranyl-2-methylbenzene-1,4-diol (R10623, EC 5.5.1.24). Catalysed by tocopherol cyclase: O5Y_07695.
- Dolichyl phosphate D-mannose + [Protein]-L-serine <=> (Man)1 (Ser/Thr)1. Dolichyl phosphate D-mannose + [Protein]-L-serine <=> Dolichyl phosphate + G13027 (R07620, EC 2.4.1.109). Catalysed by dolichyl-phosphate-mannose-protein mannosyltransferase: O5Y_20495.
- L-2-Aminoadipate 6-semialdehyde <=> L-2-Aminoadipate (R13037). Catalysed by L-aminoadipate-semialdehyde dehydrogenase: O5Y_10055.
- L-2-Aminoadipate <=> 2-Oxoadipate. L-2-Aminoadipate + 2-Oxoglutarate <=> 2-Oxoadipate + L-Glutamate (R01939, EC 2.6.1.39). Catalysed by 2-aminoadipate transaminase: O5Y_09920.
- D-Glycerate <=> 2-Phospho-D-glycerate. D-Glycerate + ATP <=> 2-Phospho-D-glycerate + ADP (R08572, EC 2.7.1.165). Catalysed by glycerate 2-kinase: O5Y_16535.
- UDP-N-acetyl-alpha-D-glucosamine <=> UDP-3-O-(3-hydroxytetradecanoyl)-N-acetylglucosamine. (3R)-3-Hydroxytetradecanoyl-[acyl-carrier protein] + UDP-N-acetyl-alpha-D-glucosamine <=> Acyl-carrier protein + UDP-3-O-(3-hydroxytetradecanoyl)-N-acetylglucosamine (R04567, EC 2.3.1.129). Catalysed by UDP-N-acetylglucosamine acyltransferase: O5Y_01235.
- 2-Phosphoglycolate <=> Glycolate. 2-Phosphoglycolate + H2O <=> Glycolate + Orthophosphate (R01334, EC 3.1.3.18). Catalysed by phosphoglycolate phosphatase: O5Y_16820.
- Glycolate + Oxygen <=> Glyoxylate + Hydrogen peroxide (R00475, EC 1.1.3.15). Catalysed by glycolate dehydrogenase FAD-linked subunit: O5Y_00130, O5Y_05750, O5Y_12830, O5Y_19140, O5Y_24325.
- Glyoxylate + L-Glutamate <=> 2-Oxoglutarate + Glycine. Glycine + 2-Oxoglutarate <=> Glyoxylate + L-Glutamate (R00372, EC 2.6.1.-). Catalysed by 2-aminoadipate transaminase: O5Y_09920.
- Glyoxylate <=> Glycine. L-Alanine + Glyoxylate <=> Pyruvate + Glycine (R00369, EC 2.6.1.-). Catalysed by 2-aminoadipate transaminase: O5Y_09920.
- 3-Ketoglutaryl-[acp] methyl ester <=> 3-Hydroxyglutaryl-[acp] methyl ester. 3-Ketoglutaryl-[acp] methyl ester + NADPH + H+ <=> 3-Hydroxyglutaryl-[acp] methyl ester + NADP+ (R10116, EC 1.1.1.100). Catalysed by 3-oxoacyl-[acyl-carrier protein] reductase: O5Y_03950, fabG2, O5Y_17130, O5Y_22545, O5Y_22945, O5Y_23235, O5Y_23315, O5Y_23325, O5Y_23490, O5Y_24015, fabG4, O5Y_24800, O5Y_25960, O5Y_26135.
- 3-Ketopimeloyl-[acp] methyl ester <=> 3-Hydroxypimeloyl-[acp] methyl ester. 3-Ketopimeloyl-[acp] methyl ester + NADPH + H+ <=> 3-Hydroxypimeloyl-[acp] methyl ester + NADP+ (R10120, EC 1.1.1.100). Catalysed by 3-oxoacyl-[acyl-carrier protein] reductase: O5Y_03950, fabG2, O5Y_17130, O5Y_22545, O5Y_22945, O5Y_23235, O5Y_23315, O5Y_23325, O5Y_23490, O5Y_24015, fabG4, O5Y_24800, O5Y_25960, O5Y_26135.
- alpha-D-Sedoheptulopyranose 7-phosphate <=> 2-epi-5-epi-Valiolone. alpha-D-Sedoheptulopyranose 7-phosphate <=> 2-epi-5-epi-Valiolone + Orthophosphate (R10937, EC 4.2.3.152). Catalysed by 2-epi-5-epi-valiolone synthase: O5Y_25890.
- 2-epi-5-epi-Valiolone <=> 2-epi-5-epi-Valiolone 7-phosphate. ATP + 2-epi-5-epi-Valiolone <=> ADP + 2-epi-5-epi-Valiolone 7-phosphate (R11185, EC 2.7.1.188). Catalysed by 2-epi-5-epi-valiolone 7-kinase: O5Y_25935.
- 5-epi-Valiolone 7-phosphate <=> 5-epi-Valiolol 7-phosphate. 5-epi-Valiolone 7-phosphate + NADH + H+ <=> 5-epi-Valiolol 7-phosphate + NAD+ (R11243, EC 1.1.1.-). Catalysed by 2-epi-valiolone-7-phosphate 1-reductase: O5Y_25940.
- D-Ribulose 1-phosphate <=> Glycerone phosphate. D-Ribulose 1-phosphate <=> Glycerone phosphate + Glycolaldehyde (R12696, EC 4.1.2.17). Catalysed by L-fuculose-phosphate aldolase: O5Y_20900.
- 2-Methoxy-6-all-trans-polyprenyl-1,4-benzoquinol <=> 5-Methoxy-2-methyl-3-(all-trans-polyprenyl)benzene-1,4-diol. S-Adenosyl-L-methionine + 2-Methoxy-6-all-trans-polyprenyl-1,4-benzoquinol <=> S-Adenosyl-L-homocysteine + 5-Methoxy-2-methyl-3-(all-trans-polyprenyl)benzene-1,4-diol (R09737, EC 2.1.1.201). Catalysed by demethylmenaquinone methyltransferase / 2-methoxy-6-polyprenyl-1,4-benzoquinol methylase: ubiE.
- UDP-glucose <=> UDP-glucuronate. UDP-glucose + H2O + 2 NAD+ <=> UDP-glucuronate + 2 NADH + 2 H+ (R00286, EC 1.1.1.22). Catalysed by UDPglucose 6-dehydrogenase: O5Y_06165, O5Y_06225, O5Y_06240.
- Xylitol <=> D-Xylulose. Xylitol + NAD+ <=> D-Xylulose + NADH + H+ (R01896, EC 1.1.1.14). Catalysed by L-iditol 2-dehydrogenase: O5Y_16970, O5Y_25905.
- D-Xylulose <=> D-Xylulose 5-phosphate. ATP + D-Xylulose <=> ADP + D-Xylulose 5-phosphate (R01639, EC 2.7.1.17). Catalysed by xylulokinase: O5Y_21025.
- 3,4-Dihydroxy-L-phenylalanine <=> 4,5-seco-Dopa. 3,4-Dihydroxy-L-phenylalanine + Oxygen <=> 4,5-seco-Dopa (R08836, EC 1.13.11.-). Catalysed by 4,5-DOPA dioxygenase extradiol: O5Y_15465.
- Pyruvate <=> L-Alanine. L-Alanine + 2-Oxoglutarate <=> Pyruvate + L-Glutamate (R00258, EC 2.6.1.2). Catalysed by alanine-synthesizing transaminase: O5Y_04740, O5Y_06255.
- (6Z,9Z,12Z,15Z,18Z,21Z)-Tetracosahexaenoyl-CoA => (2E,6Z,9Z,12Z,15Z,18Z,21Z)-Tetracosaheptaenoyl-CoA. (6Z,9Z,12Z,15Z,18Z,21Z)-Tetracosahexaenoyl-CoA + Oxygen <=> (2E,6Z,9Z,12Z,15Z,18Z,21Z)-Tetracosaheptaenoyl-CoA + Hydrogen peroxide (R07934, EC 1.3.3.6). Catalysed by acyl-CoA oxidase: O5Y_07945.
- (6Z,9Z,12Z,15Z,18Z)-Tetracosapentaenoyl-CoA => (2E,6Z,9Z,12Z,15Z,18Z)-Tetracosahexaenoyl-CoA. (6Z,9Z,12Z,15Z,18Z)-Tetracosapentaenoyl-CoA + Oxygen <=> (2E,6Z,9Z,12Z,15Z,18Z)-Tetracosahexaenoyl-CoA + Hydrogen peroxide (R07950, EC 1.3.3.6). Catalysed by acyl-CoA oxidase: O5Y_07945.
- N-Acetyl-L-citrulline <=> L-Citrulline. N-Acetyl-L-citrulline + H2O <=> Acetate + L-Citrulline (R09107, EC 3.5.1.16). Catalysed by acetylornithine deacetylase: O5Y_01715.
- Anthraniloyl-CoA <=> 2-Methylquinolin-4-ol. Anthraniloyl-CoA + 2 Malonyl-CoA <=> 2-Methylquinolin-4-ol + 3 CO2 + 3 CoA (R12049, EC 2.3.1.-). Catalysed by acyl carrier protein: acpP (O5Y_16890).
- Indoleglycerol phosphate <=> Indole. Indoleglycerol phosphate <=> Indole + D-Glyceraldehyde 3-phosphate (R02340, EC 4.2.1.20). Catalysed by tryptophan synthase alpha chain: trpA; tryptophan synthase beta chain: O5Y_15440; tryptophan synthase beta chain: O5Y_03840.
- Acetate <=> Acetyl-CoA. ATP + Acetate + CoA <=> AMP + Diphosphate + Acetyl-CoA (R00235, EC 6.2.1.1). Catalysed by acetyl-CoA synthetase: O5Y_02390, O5Y_11715, O5Y_27435.
- L-Gulonate <=> L-Gulono-1,4-lactone. L-Gulono-1,4-lactone + H2O <=> L-Gulonate (R02933, EC 3.1.1.17). Catalysed by gluconolactonase: O5Y_28720.
- 5,10-Methylenetetrahydrofolate <=> 5-Methyltetrahydrofolate. 5-Methyltetrahydrofolate + NAD+ <=> 5,10-Methylenetetrahydrofolate + NADH + H+ (R07168, EC 1.5.1.54). Catalysed by methylenetetrahydrofolate reductase (NADH): O5Y_16345.
- 2-Oxo-3-hydroxy-4-phosphobutanoate <=> O-Phospho-4-hydroxy-L-threonine. O-Phospho-4-hydroxy-L-threonine + 2-Oxoglutarate <=> 2-Oxo-3-hydroxy-4-phosphobutanoate + L-Glutamate (R05085, EC 2.6.1.52). Catalysed by phosphoserine aminotransferase: O5Y_21775.
- Pyridoxine phosphate <=> Pyridoxal phosphate. Pyridoxine phosphate + Oxygen <=> Hydrogen peroxide + Pyridoxal phosphate (R00278, EC 1.4.3.5). Catalysed by pyridoxamine 5'-phosphate oxidase: O5Y_20300, O5Y_21765.
- L-4-Hydroxyphenylglycine + L-Arginine + L-Serine <=> Nocardicin G. 5 ATP + 3 L-4-Hydroxyphenylglycine + L-Arginine + L-Serine + H2O <=> 5 AMP + 5 Diphosphate + Nocardicin G + L-4-Hydroxyphenylglycyl-L-arginine (R10880). Catalysed by MbtH protein: O5Y_04395.
- Thiamin monophosphate <=> Thiamine. Thiamin monophosphate + H2O <=> Thiamine + Orthophosphate (R02135, EC 3.1.3.1, 3.1.3.100). Catalysed by alkaline phosphatase: O5Y_09500; ribosome biogenesis GTPase / thiamine phosphate phosphatase: O5Y_01270, O5Y_10425.
- 2-trans,6-trans-Farnesal <=> Farnesoic acid. 2-trans,6-trans-Farnesal + NAD+ + H2O <=> Farnesoic acid + NADH + H+ (R08146, EC 1.2.1.3). Catalysed by aldehyde dehydrogenase (NAD+): O5Y_04985, O5Y_15585, O5Y_23385, O5Y_27370.
- L-Threonine <=> 2-Oxobutanoate. L-Threonine <=> 2-Oxobutanoate + Ammonia (R00996, EC 4.3.1.19). Catalysed by threonine dehydratase: O5Y_09435, O5Y_16140, O5Y_19960, O5Y_25980.
- S-Adenosyl-L-homocysteine <=> S-Ribosyl-L-homocysteine. S-Adenosyl-L-homocysteine + H2O <=> S-Ribosyl-L-homocysteine + Adenine (R00194, EC 3.2.2.9). Catalysed by adenosylhomocysteine nucleosidase: O5Y_10970.
- L-Cystathionine <=> L-Cysteine. L-Cystathionine + H2O <=> L-Cysteine + Ammonia + 2-Oxobutanoate (R01001, EC 4.4.1.1). Catalysed by cystathionine gamma-lyase: O5Y_11340.
- Ammonia <=> L-Glutamine. ATP + L-Glutamate + Ammonia <=> ADP + Orthophosphate + L-Glutamine (R00253, EC 6.3.1.2). Catalysed by glutamine synthetase: O5Y_16620, O5Y_16750, O5Y_17785, O5Y_24225, O5Y_25830.
- (2R)-O-Phospho-3-sulfolactate <=> (2R)-3-Sulfolactate. (2R)-O-Phospho-3-sulfolactate + H2O <=> (2R)-3-Sulfolactate + Orthophosphate (R05789, EC 3.1.3.71). Catalysed by 2-phosphosulfolactate phosphatase: O5Y_27015.
- (2R)-3-Sulfolactate <=> 3-Sulfopyruvate. (2R)-3-Sulfolactate + NAD+ <=> 3-Sulfopyruvate + NADH + H+ (R07136, EC 1.1.1.37). Catalysed by malate dehydrogenase: O5Y_13405.
- Propanoyl-CoA <=> Propenoyl-CoA. Propanoyl-CoA + Oxygen <=> Propenoyl-CoA + Hydrogen peroxide (R12356, EC 1.3.3.6). Catalysed by acyl-CoA oxidase: O5Y_07945.
- 3-Oxopropanoate <=> Acetyl-CoA. 3-Oxopropanoate + CoA + NAD+ <=> Acetyl-CoA + CO2 + NADH + H+ (R00705, EC 1.2.1.18, 1.2.1.27). Catalysed by malonate-semialdehyde dehydrogenase (acetylating) / methylmalonate-semialdehyde dehydrogenase: O5Y_09675, O5Y_18370.
- 3-Oxopropanoate <=> Acetyl-CoA. 3-Oxopropanoate + CoA + NADP+ <=> Acetyl-CoA + CO2 + NADPH + H+ (R00706, EC 1.2.1.18). Catalysed by malonate-semialdehyde dehydrogenase (acetylating) / methylmalonate-semialdehyde dehydrogenase: O5Y_09675, O5Y_18370.
- N-Acylsphingosine <=> Sphingosine. N-Acylsphingosine + H2O <=> Fatty acid + Sphingosine (R01494, EC 3.5.1.23). Catalysed by neutral ceramidase: O5Y_03715.
- Acetoacetate <=> (R)-3-Hydroxybutanoate. (R)-3-Hydroxybutanoate + NAD+ <=> Acetoacetate + NADH + H+ (R01361, EC 1.1.1.30). Catalysed by 3-hydroxybutyrate dehydrogenase: O5Y_09975.
- 3-Aminopropanal <=> beta-Alanine. 3-Aminopropanal + NAD+ + H2O <=> beta-Alanine + NADH + H+ (R00904, EC 1.2.1.3). Catalysed by aldehyde dehydrogenase (NAD+): O5Y_04985, O5Y_15585, O5Y_23385, O5Y_27370.
- 8-Amino-7-(carboxyamino)nonanoate <=> Dethiobiotin. 8-Amino-7-(carboxyamino)nonanoate + ATP <=> Dethiobiotin + ADP + Orthophosphate (R12934, EC 6.3.3.3). Catalysed by dethiobiotin synthetase: bioD.
- CDP-4-dehydro-6-deoxy-D-glucose <=> CDP-4-dehydro-3,6-dideoxy-D-glucose. CDP-4-dehydro-3,6-dideoxy-D-glucose + NAD+ + H2O <=> CDP-4-dehydro-6-deoxy-D-glucose + NADH + H+ (R03391, EC 1.17.1.1). Catalysed by CDP-4-dehydro-6-deoxyglucose reductase, E1: O5Y_01950.
- CDP-4-dehydro-6-deoxy-D-glucose <=> CDP-4-dehydro-3,6-dideoxy-D-glucose. CDP-4-dehydro-3,6-dideoxy-D-glucose + NADP+ + H2O <=> CDP-4-dehydro-6-deoxy-D-glucose + NADPH + H+ (R03392, EC 1.17.1.1). Catalysed by CDP-4-dehydro-6-deoxyglucose reductase, E1: O5Y_01950.
- UDP-N-acetyl-2-amino-2-deoxy-D-glucuronate <=> UDP-2-acetamido-2-deoxy-alpha-D-ribo-hex-3-uluronate. UDP-N-acetyl-2-amino-2-deoxy-D-glucuronate + NAD+ <=> UDP-2-acetamido-2-deoxy-alpha-D-ribo-hex-3-uluronate + NADH + H+ (R10140, EC 1.1.1.335). Catalysed by UDP-N-acetyl-2-amino-2-deoxyglucuronate dehydrogenase: O5Y_22175.
- 1D-myo-Inositol 3-phosphate <=> myo-Inositol. 1D-myo-Inositol 3-phosphate + H2O <=> myo-Inositol + Orthophosphate (R01187, EC 3.1.3.25). Catalysed by myo-inositol-1(or 4)-monophosphatase: O5Y_12970, O5Y_15715.
- Glycerone <=> Glycerone phosphate. ATP + Glycerone <=> ADP + Glycerone phosphate (R01011, EC 2.7.1.29). Catalysed by triose/dihydroxyacetone kinase / FAD-AMP lyase (cyclizing): O5Y_26840.
- sn-Glycerol 3-phosphate <=> 1-Acyl-sn-glycerol 3-phosphate. sn-Glycerol 3-phosphate + Acyl-CoA <=> 1-Acyl-sn-glycerol 3-phosphate + CoA (R00851, EC 2.3.1.15). Catalysed by glycerol-3-phosphate O-acyltransferase: O5Y_07775.
- 1-Acyl-sn-glycerol 3-phosphate <=> Phosphatidate. Phosphatidate + CoA <=> 1-Acyl-sn-glycerol 3-phosphate + Acyl-CoA (R02241, EC 2.3.1.51). Catalysed by 1-acyl-sn-glycerol-3-phosphate acyltransferase: O5Y_06595, O5Y_16400.

This pathway is Metabolic pathways - Rhodococcus erythropolis CCM2595.
KEGG pathway rey01100
